Transport, ER to Golgi in Yarrowia lipolytica CLIB122
Subsystem of blankName (bioengtaltech/eciYali5-GEM), a genome-scale metabolic model of Yarrowia lipolytica CLIB122. It holds 80 reactions.

- ceramide-2'-(C24) [endoplasmic reticulum] → ceramide-2'-(C24) [Golgi]. ceramide-2' (sphinganine:n-C24:0OH) transport, no gene assigned.
- ceramide-2'-(C24) [Golgi] → ceramide-2'-(C24) [endoplasmic reticulum]. ceramide-2' (sphinganine:n-C24:0OH) transport (reversible), no gene assigned.
- ceramide-2'-(C26) [endoplasmic reticulum] → ceramide-2'-(C26) [Golgi]. ceramide-2' (sphinganine:n-C26:0OH) transport, no gene assigned.
- ceramide-2'-(C26) [Golgi] → ceramide-2'-(C26) [endoplasmic reticulum]. ceramide-2' (sphinganine:n-C26:0OH) transport (reversible), no gene assigned.
- ceramide-3-(C24) [endoplasmic reticulum] → ceramide-3-(C24) [Golgi]. ceramide-3 (Phytosphingosine:n-C24:0OH) transport, no gene assigned.
- ceramide-3-(C24) [Golgi] → ceramide-3-(C24) [endoplasmic reticulum]. ceramide-3 (Phytosphingosine:n-C24:0OH) transport (reversible), no gene assigned.
- ceramide-3-(C26) [endoplasmic reticulum] → ceramide-3-(C26) [Golgi]. ceramide-3 (Phytosphingosine:n-C26:0OH) transport, no gene assigned.
- ceramide-3-(C26) [Golgi] → ceramide-3-(C26) [endoplasmic reticulum]. ceramide-3 (Phytosphingosine:n-C26:0OH) transport (reversible), no gene assigned.
- ceramide-1-(C24) [Golgi] → ceramide-1-(C24) [endoplasmic reticulum]. ceramide transport, no gene assigned.
- ceramide-1-(C24) [endoplasmic reticulum] → ceramide-1-(C24) [Golgi]. ceramide transport (reversible), no gene assigned.
- ceramide-2-(C24) [Golgi] → ceramide-2-(C24) [endoplasmic reticulum]. ceramide transport, no gene assigned.
- ceramide-2-(C24) [endoplasmic reticulum] → ceramide-2-(C24) [Golgi]. ceramide transport (reversible), no gene assigned.
- ceramide-4-(C24) [Golgi] → ceramide-4-(C24) [endoplasmic reticulum]. ceramide transport, no gene assigned.
- ceramide-4-(C24) [endoplasmic reticulum] → ceramide-4-(C24) [Golgi]. ceramide transport (reversible), no gene assigned.
- ceramide-1-(C26) [Golgi] → ceramide-1-(C26) [endoplasmic reticulum]. ceramide transport, no gene assigned.
- ceramide-1-(C26) [endoplasmic reticulum] → ceramide-1-(C26) [Golgi]. ceramide transport (reversible), no gene assigned.
- ceramide-2-(C26) [Golgi] → ceramide-2-(C26) [endoplasmic reticulum]. ceramide transport, no gene assigned.
- ceramide-2-(C26) [endoplasmic reticulum] → ceramide-2-(C26) [Golgi]. ceramide transport (reversible), no gene assigned.
- ceramide-4-(C26) [Golgi] → ceramide-4-(C26) [endoplasmic reticulum]. ceramide transport, no gene assigned.
- ceramide-4-(C26) [endoplasmic reticulum] → ceramide-4-(C26) [Golgi]. ceramide transport (reversible), no gene assigned.
- inositol-P-ceramide A (C24) [Golgi] → inositol-P-ceramide A (C24) [endoplasmic reticulum]. IPC transport, no gene assigned.
- inositol-P-ceramide A (C24) [endoplasmic reticulum] → inositol-P-ceramide A (C24) [Golgi]. IPC transport (reversible), no gene assigned.
- inositol-P-ceramide B (C24) [Golgi] → inositol-P-ceramide B (C24) [endoplasmic reticulum]. IPC transport, no gene assigned.
- inositol-P-ceramide B (C24) [endoplasmic reticulum] → inositol-P-ceramide B (C24) [Golgi]. IPC transport (reversible), no gene assigned.
- inositol-P-ceramide B' (C24) [Golgi] → inositol-P-ceramide B' (C24) [endoplasmic reticulum]. IPC transport, no gene assigned.
- inositol-P-ceramide B' (C24) [endoplasmic reticulum] → inositol-P-ceramide B' (C24) [Golgi]. IPC transport (reversible), no gene assigned.
- inositol-P-ceramide C (C24) [Golgi] → inositol-P-ceramide C (C24) [endoplasmic reticulum]. IPC transport, no gene assigned.
- inositol-P-ceramide C (C24) [endoplasmic reticulum] → inositol-P-ceramide C (C24) [Golgi]. IPC transport (reversible), no gene assigned.
- inositol-P-ceramide D (C24) [Golgi] → inositol-P-ceramide D (C24) [endoplasmic reticulum]. IPC transport, no gene assigned.
- inositol-P-ceramide D (C24) [endoplasmic reticulum] → inositol-P-ceramide D (C24) [Golgi]. IPC transport (reversible), no gene assigned.
- inositol-P-ceramide A (C26) [Golgi] → inositol-P-ceramide A (C26) [endoplasmic reticulum]. IPC transport, no gene assigned.
- inositol-P-ceramide A (C26) [endoplasmic reticulum] → inositol-P-ceramide A (C26) [Golgi]. IPC transport (reversible), no gene assigned.
- inositol-P-ceramide B (C26) [Golgi] → inositol-P-ceramide B (C26) [endoplasmic reticulum]. IPC transport, no gene assigned.
- inositol-P-ceramide B (C26) [endoplasmic reticulum] → inositol-P-ceramide B (C26) [Golgi]. IPC transport (reversible), no gene assigned.
- inositol-P-ceramide B' (C26) [Golgi] → inositol-P-ceramide B' (C26) [endoplasmic reticulum]. IPC transport, no gene assigned.
- inositol-P-ceramide B' (C26) [endoplasmic reticulum] → inositol-P-ceramide B' (C26) [Golgi]. IPC transport (reversible), no gene assigned.
- inositol-P-ceramide C (C26) [Golgi] → inositol-P-ceramide C (C26) [endoplasmic reticulum]. IPC transport, no gene assigned.
- inositol-P-ceramide C (C26) [endoplasmic reticulum] → inositol-P-ceramide C (C26) [Golgi]. IPC transport (reversible), no gene assigned.
- inositol-P-ceramide D (C26) [Golgi] → inositol-P-ceramide D (C26) [endoplasmic reticulum]. IPC transport, no gene assigned.
- inositol-P-ceramide D (C26) [endoplasmic reticulum] → inositol-P-ceramide D (C26) [Golgi]. IPC transport (reversible), no gene assigned.
- inositol phosphomannosylinositol phosphoceramide A (C24) [Golgi] → inositol phosphomannosylinositol phosphoceramide A (C24) [endoplasmic reticulum]. M(IP)2C transport, no gene assigned.
- inositol phosphomannosylinositol phosphoceramide A (C24) [endoplasmic reticulum] → inositol phosphomannosylinositol phosphoceramide A (C24) [Golgi]. M(IP)2C transport (reversible), no gene assigned.
- inositol phosphomannosylinositol phosphoceramide B (C24) [Golgi] → inositol phosphomannosylinositol phosphoceramide B (C24) [endoplasmic reticulum]. M(IP)2C transport, no gene assigned.
- inositol phosphomannosylinositol phosphoceramide B (C24) [endoplasmic reticulum] → inositol phosphomannosylinositol phosphoceramide B (C24) [Golgi]. M(IP)2C transport (reversible), no gene assigned.
- inositol phosphomannosylinositol phosphoceramide B' (C24) [Golgi] → inositol phosphomannosylinositol phosphoceramide B' (C24) [endoplasmic reticulum]. M(IP)2C transport, no gene assigned.
- inositol phosphomannosylinositol phosphoceramide B' (C24) [endoplasmic reticulum] → inositol phosphomannosylinositol phosphoceramide B' (C24) [Golgi]. M(IP)2C transport (reversible), no gene assigned.
- inositol phosphomannosylinositol phosphoceramide C (C24) [Golgi] → inositol phosphomannosylinositol phosphoceramide C (C24) [endoplasmic reticulum]. M(IP)2C transport, no gene assigned.
- inositol phosphomannosylinositol phosphoceramide C (C24) [endoplasmic reticulum] → inositol phosphomannosylinositol phosphoceramide C (C24) [Golgi]. M(IP)2C transport (reversible), no gene assigned.
- inositol phosphomannosylinositol phosphoceramide D (C24) [Golgi] → inositol phosphomannosylinositol phosphoceramide D (C24) [endoplasmic reticulum]. M(IP)2C transport, no gene assigned.
- inositol phosphomannosylinositol phosphoceramide D (C24) [endoplasmic reticulum] → inositol phosphomannosylinositol phosphoceramide D (C24) [Golgi]. M(IP)2C transport (reversible), no gene assigned.
- inositol phosphomannosylinositol phosphoceramide A (C26) [Golgi] → inositol phosphomannosylinositol phosphoceramide A (C26) [endoplasmic reticulum]. M(IP)2C transport, no gene assigned.
- inositol phosphomannosylinositol phosphoceramide A (C26) [endoplasmic reticulum] → inositol phosphomannosylinositol phosphoceramide A (C26) [Golgi]. M(IP)2C transport (reversible), no gene assigned.
- inositol phosphomannosylinositol phosphoceramide B (C26) [Golgi] → inositol phosphomannosylinositol phosphoceramide B (C26) [endoplasmic reticulum]. M(IP)2C transport, no gene assigned.
- inositol phosphomannosylinositol phosphoceramide B (C26) [endoplasmic reticulum] → inositol phosphomannosylinositol phosphoceramide B (C26) [Golgi]. M(IP)2C transport (reversible), no gene assigned.
- inositol phosphomannosylinositol phosphoceramide B' (C26) [Golgi] → inositol phosphomannosylinositol phosphoceramide B' (C26) [endoplasmic reticulum]. M(IP)2C transport, no gene assigned.
- inositol phosphomannosylinositol phosphoceramide B' (C26) [endoplasmic reticulum] → inositol phosphomannosylinositol phosphoceramide B' (C26) [Golgi]. M(IP)2C transport (reversible), no gene assigned.
- inositol phosphomannosylinositol phosphoceramide C (C26) [Golgi] → inositol phosphomannosylinositol phosphoceramide C (C26) [endoplasmic reticulum]. M(IP)2C transport, no gene assigned.
- inositol phosphomannosylinositol phosphoceramide C (C26) [endoplasmic reticulum] → inositol phosphomannosylinositol phosphoceramide C (C26) [Golgi]. M(IP)2C transport (reversible), no gene assigned.
- inositol phosphomannosylinositol phosphoceramide D (C26) [Golgi] → inositol phosphomannosylinositol phosphoceramide D (C26) [endoplasmic reticulum]. M(IP)2C transport, no gene assigned.
- inositol phosphomannosylinositol phosphoceramide D (C26) [endoplasmic reticulum] → inositol phosphomannosylinositol phosphoceramide D (C26) [Golgi]. M(IP)2C transport (reversible), no gene assigned.
- mannosylinositol phosphorylceramide A (C24) [Golgi] → mannosylinositol phosphorylceramide A (C24) [endoplasmic reticulum]. MIPC transport, no gene assigned.
- mannosylinositol phosphorylceramide A (C24) [endoplasmic reticulum] → mannosylinositol phosphorylceramide A (C24) [Golgi]. MIPC transport (reversible), no gene assigned.
- mannosylinositol phosphorylceramide B (C24) [Golgi] → mannosylinositol phosphorylceramide B (C24) [endoplasmic reticulum]. MIPC transport, no gene assigned.
- mannosylinositol phosphorylceramide B (C24) [endoplasmic reticulum] → mannosylinositol phosphorylceramide B (C24) [Golgi]. MIPC transport (reversible), no gene assigned.
- mannosylinositol phosphorylceramide B' (C24) [Golgi] → mannosylinositol phosphorylceramide B' (C24) [endoplasmic reticulum]. MIPC transport, no gene assigned.
- mannosylinositol phosphorylceramide B' (C24) [endoplasmic reticulum] → mannosylinositol phosphorylceramide B' (C24) [Golgi]. MIPC transport (reversible), no gene assigned.
- mannosylinositol phosphorylceramide C (C24) [Golgi] → mannosylinositol phosphorylceramide C (C24) [endoplasmic reticulum]. MIPC transport, no gene assigned.
- mannosylinositol phosphorylceramide C (C24) [endoplasmic reticulum] → mannosylinositol phosphorylceramide C (C24) [Golgi]. MIPC transport (reversible), no gene assigned.
- mannosylinositol phosphorylceramide D (C24) [Golgi] → mannosylinositol phosphorylceramide D (C24) [endoplasmic reticulum]. MIPC transport, no gene assigned.
- mannosylinositol phosphorylceramide D (C24) [endoplasmic reticulum] → mannosylinositol phosphorylceramide D (C24) [Golgi]. MIPC transport (reversible), no gene assigned.
- mannosylinositol phosphorylceramide A (C26) [Golgi] → mannosylinositol phosphorylceramide A (C26) [endoplasmic reticulum]. MIPC transport, no gene assigned.
- mannosylinositol phosphorylceramide A (C26) [endoplasmic reticulum] → mannosylinositol phosphorylceramide A (C26) [Golgi]. MIPC transport (reversible), no gene assigned.
- mannosylinositol phosphorylceramide B (C26) [Golgi] → mannosylinositol phosphorylceramide B (C26) [endoplasmic reticulum]. MIPC transport, no gene assigned.
- mannosylinositol phosphorylceramide B (C26) [endoplasmic reticulum] → mannosylinositol phosphorylceramide B (C26) [Golgi]. MIPC transport (reversible), no gene assigned.
- mannosylinositol phosphorylceramide B' (C26) [Golgi] → mannosylinositol phosphorylceramide B' (C26) [endoplasmic reticulum]. MIPC transport, no gene assigned.
- mannosylinositol phosphorylceramide B' (C26) [endoplasmic reticulum] → mannosylinositol phosphorylceramide B' (C26) [Golgi]. MIPC transport (reversible), no gene assigned.
- mannosylinositol phosphorylceramide C (C26) [Golgi] → mannosylinositol phosphorylceramide C (C26) [endoplasmic reticulum]. MIPC transport, no gene assigned.
- mannosylinositol phosphorylceramide C (C26) [endoplasmic reticulum] → mannosylinositol phosphorylceramide C (C26) [Golgi]. MIPC transport (reversible), no gene assigned.
- mannosylinositol phosphorylceramide D (C26) [Golgi] → mannosylinositol phosphorylceramide D (C26) [endoplasmic reticulum]. MIPC transport, no gene assigned.
- mannosylinositol phosphorylceramide D (C26) [endoplasmic reticulum] → mannosylinositol phosphorylceramide D (C26) [Golgi]. MIPC transport (reversible), no gene assigned.